A KEGG organism pathway
Organism: Actinobacillus genomosp. 2 (Prokaryotes > Bacteria > other Gammaproteobacteria > Actinobacillus)
The steps and any description are KEGG's general ones. This genome's genes are matched to them by orthology.

## Reactions
  L-Methionine => S-Adenosyl-L-methionine. Orthophosphate + Diphosphate + S-Adenosyl-L-methionine <=> ATP + L-Methionine + H2O (R00177, EC 2.5.1.6). Catalysed by S-adenosylmethionine synthetase: metK (NYR60_01455).
  3-Dehydroshikimate => 3,5-Dehydroshikimate. 3-Dehydroshikimate + NADP+ <=> 3,5-Dehydroshikimate + NADPH + H+ (R12885, EC 1.1.1.25). Catalysed by shikimate dehydrogenase: aroE (NYR60_04595).

The pathway described above: Biosynthesis of various plant secondary metabolites - Actinobacillus genomosp. 2
KEGG pathway agk00999
Class: Metabolism > Biosynthesis of other secondary metabolites
